One subsystem of EMBL GEMs Mycobacterium rhodesiae JS60, a genome-scale metabolic model of Mycobacterium rhodesiae JS60: 4 reactions and 5 genes.
The model file names no subsystems; reactions are grouped by the subsystem or pathway that their identifiers have in BiGG, VMH, KEGG or MetaCyc, so a group may be only a fragment of its pathway.

- 2-Oxoglutarate + Coenzyme A + H+ + Oxidized ferredoxin -> CO2 + Succinyl-CoA + Reduced ferredoxin in the cytosol. 2-oxoglutarate synthase (rev) (EC 1.2.7.3), no gene assigned.
- ATP + Bicarbonate + Pyruvate -> ADP + H+ + Oxaloacetate + Phosphate in the cytosol. Pyruvate carboxylase (EC 6.4.1.1), encoded by WP_005140556.1 or WP_005141766.1 or WP_005145719.1.
- Nicotinamide adenine dinucleotide + Dihydrolipoamide -> H+ + Nicotinamide adenine dinucleotide - reduced + Lipoamide in the cytosol. Pyruvate dehydrogenase (dihydrolipoamide dehydrogenase) reversible (EC 1.8.1.4), encoded by WP_005143321.1 or WP_005144416.1.
- 2-Oxoglutarate + H+ + Lipoamide <-> CO2 + S Succinyldihydrolipoamide in the cytosol. Oxoglutarate dehydrogenase (lipoamide) (EC 1.2.4.2), no gene assigned.

Genes: WP_005140556.1, WP_005141766.1, WP_005145719.1, WP_005143321.1, WP_005144416.1

Subsystem: TCA cycle